One subsystem of Model Exported from COBRA Toolbox (emilpaulitz/PCM), a genome-scale metabolic model of an organism or community that the file does not name: 7 reactions and 1 gene.

1. galactosylglycerol galactohydrolase, EC 3.2.1.22
   H2O, water + 3-beta-D-Galactosyl-sn-glycerol -> Glycerol + D-Galactose  (chloroplast)
   KEGG R01104; MetaNetX MNXR145004
   Note: Evidence and GPR from Uniprot or BRENDA

2. D-galactose 1-epimerase;, EC 5.1.3.3
   D-Galactose <-> alpha-D-Galactose  (chloroplast)
   KEGG R10619; MetaNetX MNXR113944
   Note: Unclear enzyme, but required to connect metabolism

3. ATP:alpha-D-galactose 1-phosphotransferase, EC 2.7.1.6
   Adenosine 5-triphosphate + H+, proton + alpha-D-Galactose <-> Adenosine 5-diphosphate + alpha-D-Galactose 1-phosphate  (chloroplast)
   Rhea 13553, 13554; KEGG R01092; MetaNetX MNXR198785
   Note: Evidence and GPR from Uniprot or BRENDA

4. UDP-glucose:alpha-D-galactose-1-phosphate uridylyltransferase, EC 2.7.7.12
   UDP-Glucose + alpha-D-Galactose 1-phosphate <-> UDP-alpha-D-galactose + 2 H+, proton + Glucose 1-phosphate  (chloroplast)
   Rhea 13989, 13990; KEGG R00955; MetaNetX MNXR152269
   Note: Evidence and GPR from Uniprot or BRENDA

5. UTP:alpha-D-galactose-1-phosphate uridylyltransferase, EC 2.7.7.10, 2.7.7.64
   Uridine triphosphate + alpha-D-Galactose 1-phosphate <-> Diphosphate, Pyrophosphate + UDP-alpha-D-galactose + H+, proton  (chloroplast)
   Rhea 14209, 14210; KEGG R00502; MetaNetX MNXR144933
   Note: Evidence and GPR from Uniprot or BRENDA

6. alpha-D-Glucose 1-phosphate 1,6-phosphomutase, EC 5.4.2.2
   2 H+, proton + Glucose 1-phosphate <-> alpha-D-Glucose 6-phosphate  (chloroplast)
   Genes: ATAre_6_5G50090
   Rhea 23536, 23537; KEGG R00959; MetaNetX MNXR145963

7. sucrose glucohydrolase, EC 3.2.1.10, 3.2.1.20, 3.2.1.26, 3.2.1.48
   H2O, water + Sucrose -> Glucose + D-Fructose  (chloroplast)
   KEGG R00801; MetaNetX MNXR146419
   Note: Evidence and GPR from Uniprot or BRENDA

Subsystem: Galactose metabolism